Amino sugar and nucleotide sugar metabolism in Shouchella clausii KSM-K16
Subsystem of KBase model GCF_000009825.1, a genome-scale metabolic model of Shouchella clausii KSM-K16. It holds 10 reactions and 13 genes.
The model file names no subsystems; reactions are grouped by the subsystem or pathway that their identifiers have in BiGG, VMH, KEGG or MetaCyc, so a group may be only a fragment of its pathway.

1. N-Acetyl-D-glucosamine-6-phosphate amidohydrolase, EC 3.5.1.25
   H2O + N-Acetyl-D-glucosamine 6-phosphate ⇌ Acetate + D-Glucosamine phosphate  (cytosol)
   Genes: ABC_RS07845
   KEGG R02059

2. D-glucosamine-6-phosphate aminohydrolase (ketol isomerizing), EC 3.5.99.6
   H2O + D-Glucosamine phosphate → NH3 + D-fructose-6-phosphate  (cytosol)
   Genes: ABC_RS07850
   KEGG R00765

3. D-Glucosamine 1-phosphate 1,6-phosphomutase, EC 5.4.2.10
   D-Glucosamine1-phosphate ⇌ D-Glucosamine phosphate  (cytosol)
   Genes: ABC_RS01395
   KEGG R02060

4. UDP-N-acetylmuramate:NADP+ oxidoreductase, EC 1.1.1.158, 1.3.1.98
   NADP + UDP-MurNAc ⇌ NADPH + H+ + UDP-N-acetylglucosamine enolpyruvate  (cytosol)
   Genes: ABC_RS20515
   KEGG R03192

5. Phosphoenolpyruvate:UDP-N-acetyl-D-glucosamine 1-carboxyvinyl-transferase, EC 2.5.1.7
   UDP-N-acetylglucosamine + Phosphoenolpyruvate ⇌ Phosphate + UDP-N-acetylglucosamine enolpyruvate  (cytosol)
   Genes: ABC_RS19890 and ABC_RS20060
   KEGG R00660

6. chitobiose N-acetylglucosaminohydrolase, EC 3.2.1.52
   H2O + Chitobiose → 2 N-Acetyl-D-glucosamine  (cytosol)
   Genes: ABC_RS16250
   KEGG R00022

7. Acetyl-CoA:D-glucosamine-1-phosphate N-acetyltransferase, EC 2.3.1.157
   Acetyl-CoA + D-Glucosamine1-phosphate → CoA + H+ + N-Acetyl-D-glucosamine1-phosphate  (cytosol)
   Genes: ABC_RS02640 and ABC_RS00430
   KEGG R05332

8. UTP:N-acetyl-alpha-D-glucosamine-1-phosphate uridylyltransferase, EC 2.7.7.23
   UTP + N-Acetyl-D-glucosamine1-phosphate ⇌ PPi + UDP-N-acetylglucosamine  (cytosol)
   Genes: ABC_RS02640 and ABC_RS00430
   KEGG R00416

9. UDP-N-acetyl-D-glucosamine 4-epimerase, EC 5.1.3.2, 5.1.3.7
   UDP-N-acetylglucosamine ⇌ UDP-N-acetyl-D-galactosamine  (cytosol)
   Genes: ABC_RS19765 and ABC_RS02725 and ABC_RS13305 and ABC_RS06010
   KEGG R00418

10. UDP-N-acetyl-D-glucosamine 2-epimerase, EC 5.1.3.14
   UDP-N-acetylglucosamine → UDP-N-acetyl-D-mannosamine  (cytosol)
   KEGG R00420

Genes: ABC_RS19765, ABC_RS02725, ABC_RS13305, ABC_RS06010, ABC_RS07845, ABC_RS07850, ABC_RS20515, ABC_RS19890, ABC_RS20060, ABC_RS16250, ABC_RS02640, ABC_RS00430, ABC_RS01395